Biotin metabolism - Neisseria meningitidis FAM18 (serogroup C)
KEGG pathway nmc00780
Organism: Neisseria meningitidis FAM18 (serogroup C) (Prokaryotes > Bacteria > Betaproteobacteria > Neisseria)
The steps and any description are KEGG's general ones. This genome's genes are matched to them by orthology.
Class: Metabolism > Metabolism of cofactors and vitamins

Pimeloyl-ACP biosynthesis, BioC-BioH pathway, malonyl-ACP => pimeloyl-ACP (module M00572, complete in this genome)
1) Malonyl-[acyl-carrier protein] => Malonyl-[acp] methyl ester. S-Adenosyl-L-methionine + Malonyl-[acyl-carrier protein] <=> S-Adenosyl-L-homocysteine + Malonyl-[acp] methyl ester (R09543, EC 2.1.1.197). Catalysed by malonyl-CoA O-methyltransferase: NMC0265, NMC1674.
2) Malonyl-[acp] methyl ester => 3-Ketoglutaryl-[acp] methyl ester. Malonyl-[acp] methyl ester + Malonyl-[acyl-carrier protein] <=> 3-Ketoglutaryl-[acp] methyl ester + CO2 + Acyl-carrier protein (R10115, EC 2.3.1.179). Catalysed by 3-oxoacyl-[acyl-carrier-protein] synthase II: fabF (NMC0216), fabF2 (NMC1617).
3) 3-Ketoglutaryl-[acp] methyl ester => 3-Hydroxyglutaryl-[acp] methyl ester. 3-Ketoglutaryl-[acp] methyl ester + NADPH + H+ <=> 3-Hydroxyglutaryl-[acp] methyl ester + NADP+ (R10116, EC 1.1.1.100). Catalysed by 3-oxoacyl-[acyl-carrier protein] reductase: fabG (NMC0302).
4) 3-Hydroxyglutaryl-[acp] methyl ester => Enoylglutaryl-[acp] methyl ester. 3-Hydroxyglutaryl-[acp] methyl ester <=> Enoylglutaryl-[acp] methyl ester + H2O (R10117, EC 4.2.1.59). Catalysed by 3-hydroxyacyl-[acyl-carrier-protein] dehydratase: fabZ (NMC0170).
5) Enoylglutaryl-[acp] methyl ester => Glutaryl-[acp] methyl ester. Enoylglutaryl-[acp] methyl ester + NADPH + H+ <=> Glutaryl-[acp] methyl ester + NADP+ (R10118, EC 1.3.1.10). Catalysed by enoyl-[acyl-carrier protein] reductase I: fabI (NMC1834).
6) Glutaryl-[acp] methyl ester => 3-Ketopimeloyl-[acp] methyl ester. Glutaryl-[acp] methyl ester + Malonyl-[acyl-carrier protein] <=> 3-Ketopimeloyl-[acp] methyl ester + CO2 + Acyl-carrier protein (R10119, EC 2.3.1.179). Catalysed by 3-oxoacyl-[acyl-carrier-protein] synthase II: fabF, fabF2.
7) 3-Ketopimeloyl-[acp] methyl ester => 3-Hydroxypimeloyl-[acp] methyl ester. 3-Ketopimeloyl-[acp] methyl ester + NADPH + H+ <=> 3-Hydroxypimeloyl-[acp] methyl ester + NADP+ (R10120, EC 1.1.1.100). Catalysed by 3-oxoacyl-[acyl-carrier protein] reductase: fabG.
8) 3-Hydroxypimeloyl-[acp] methyl ester => Enoylpimeloyl-[acp] methyl ester. 3-Hydroxypimeloyl-[acp] methyl ester <=> Enoylpimeloyl-[acp] methyl ester + H2O (R10121, EC 4.2.1.59). Catalysed by 3-hydroxyacyl-[acyl-carrier-protein] dehydratase: fabZ.
9) Enoylpimeloyl-[acp] methyl ester => Pimeloyl-[acyl-carrier protein] methyl ester. Enoylpimeloyl-[acp] methyl ester + NADPH + H+ <=> Pimeloyl-[acyl-carrier protein] methyl ester + NADP+ (R10122, EC 1.3.1.10). Catalysed by enoyl-[acyl-carrier protein] reductase I: fabI.
10) Pimeloyl-[acyl-carrier protein] methyl ester => Pimeloyl-[acyl-carrier protein]. Pimeloyl-[acyl-carrier protein] methyl ester + H2O <=> Pimeloyl-[acyl-carrier protein] + Methanol (R09725, EC 3.1.1.85). Catalysed by pimeloyl-[acyl-carrier protein] methyl ester esterase: NMC0264; pimeloyl-[acyl-carrier protein] methyl ester esterase: NMC1675.

Biotin biosynthesis, pimeloyl-ACP/CoA => biotin (module M00123, complete in this genome)
1) Pimeloyl-[acyl-carrier protein] => 8-Amino-7-oxononanoate. Pimeloyl-[acyl-carrier protein] + L-Alanine <=> 8-Amino-7-oxononanoate + Acyl-carrier protein + CO2 (R10124, EC 2.3.1.47). Catalysed by 8-amino-7-oxononanoate synthase: bioF (NMC1676).
2) New starting compound: Pimeloyl-CoA => 8-Amino-7-oxononanoate. Pimeloyl-CoA + L-Alanine <=> 8-Amino-7-oxononanoate + CoA + CO2 (R03210, EC 2.3.1.47). Catalysed by 8-amino-7-oxononanoate synthase: bioF.
3) 8-Amino-7-oxononanoate => 7,8-Diaminononanoate. S-Adenosyl-L-methionine + 8-Amino-7-oxononanoate <=> S-Adenosyl-4-methylthio-2-oxobutanoate + 7,8-Diaminononanoate (R03231, EC 2.6.1.62). Catalysed by adenosylmethionine---8-amino-7-oxononanoate aminotransferase: bioA (NMC0685).
4) 7,8-Diaminononanoate => Dethiobiotin. ATP + 7,8-Diaminononanoate + CO2 <=> ADP + Orthophosphate + Dethiobiotin (R03182, EC 6.3.3.3). Catalysed by dethiobiotin synthetase: bioD (NMC0686).
5) Dethiobiotin => Biotin. Dethiobiotin + Sulfur donor + 2 S-Adenosyl-L-methionine + 2 e- + 2 H+ <=> Biotin + 2 L-Methionine + 2 5'-Deoxyadenosine (R01078, EC 2.8.1.6). Catalysed by biotin synthase: bioB (NMC1087).

Further reactions
- 8-Amino-7-(carboxyamino)nonanoate => Dethiobiotin. 8-Amino-7-(carboxyamino)nonanoate + ATP <=> Dethiobiotin + ADP + Orthophosphate (R12934, EC 6.3.3.3). Catalysed by dethiobiotin synthetase: bioD.
- Biotin => Biotinyl-5'-AMP. ATP + Biotin <=> Diphosphate + Biotinyl-5'-AMP (R01074, EC 6.3.4.15). Catalysed by biotin---[acetyl-CoA-carboxylase] ligase / type III pantothenate kinase: birA (NMC2054).
- Biotinyl-5'-AMP => Holo-[carboxylase]. Biotinyl-5'-AMP + Apo-[carboxylase] <=> AMP + Holo-[carboxylase] (R05145, EC 6.3.4.15). Catalysed by biotin---[acetyl-CoA-carboxylase] ligase / type III pantothenate kinase: birA.

Modules complete in this genome
- Biotin biosynthesis, pimeloyl-ACP/CoA => biotin (M00123)
- Pimeloyl-ACP biosynthesis, BioC-BioH pathway, malonyl-ACP => pimeloyl-ACP (M00572)
